Cardiolipin Biosynthesis CL(a-13:0/18:0/i-18:0/21:0) (SMP0320027)

Organism: Mus musculus
Category: Metabolite Pathway / Metabolic

Summary
Cardiolipin (CL) is an important component of the inner mitochondrial membrane where it constitutes about 20% of the total lipid composition. It is essential for the optimal function of numerous enzymes that are involved in mitochondrial energy metabolism (Wikipedia). Cardiolipin biosynthesis occurs mainly in the mitochondria, but there also exists an alternative synthesis route for CDP-diacylglycerol that takes place in the endoplasmic reticulum. This second route may supplement this pathway. All membrane-localized enzymes are coloured dark green in the image. First, dihydroxyacetone phosphate (or glycerone phosphate) from glycolysis is used by the cytosolic enzyme glycerol-3-phosphate dehydrogenase [NAD(+)] to synthesize sn-glycerol 3-phosphate. Second, the mitochondrial outer membrane enzyme glycerol-3-phosphate acyltransferase esterifies an acyl-group to the sn-1 position of sn-glycerol 3-phosphate to form 1-acyl-sn-glycerol 3-phosphate (lysophosphatidic acid or LPA). Third, the enzyme 1-acyl-sn-glycerol-3-phosphate acyltransferase converts LPA into phosphatidic acid (PA or 1,2-diacyl-sn-glycerol 3-phosphate) by esterifying an acyl-group to the sn-2 position of the glycerol backbone. PA is then transferred to the inner mitochondrial membrane to continue cardiolipin synthesis. Fourth, magnesium-dependent phosphatidate cytidylyltransferase catalyzes the conversion of PA into CDP-diacylglycerol. Fifth, CDP-diacylglycerol--glycerol-3-phosphate 3-phosphatidyltransferase synthesizes phosphatidylglycerophosphate (PGP). Sixth, phosphatidylglycerophosphatase and protein-tyrosine phosphatase dephosphorylates PGP to form phosphatidylglycerol (PG). Last, cardiolipin synthase catalyzes the synthesis of cardiolipin by transferring a phosphatidyl group from a second CDP-diacylglycerol to PG. It requires a divalent metal cation cofactor.

Proteins
Glycerol-3-phosphate dehydrogenase [NAD(+)], cytoplasmic (Gpd1, P13707); Glycerol-3-phosphate dehydrogenase [NAD(+)], cytoplasmic (Gpd1, Q5DTS5); 1-Acyl-sn-glycerol-3-phosphate acyltransferase epsilon (Agpat5, Q9D1E8); 1-acyl-sn-glycerol-3-phosphate acyltransferase epsilon (Agpat5, Q8CGN6); Phosphatidate cytidylyltransferase 2 (Cds2, Q99L43); Phosphatidate cytidylyltransferase 2 (Cds2, Q6NSU1); CDP-diacylglycerol--glycerol-3-phosphate 3-phosphatidyltransferase, mitochondrial (Pgs1, Q8BHF7); CDP-diacylglycerol--glycerol-3-phosphate 3-phosphatidyltransferase, mitochondrial (Pgs1, Q8R4R7); Phosphatidylglycerophosphatase and protein-tyrosine phosphatase 1 (Ptpmt1, Q66GT5); Phosphatidylglycerophosphatase and protein-tyrosine phosphatase 1 (Ptpmt1, Q9D622); Glycerol-3-phosphate acyltransferase; Cardiolipin synthase

Genes in the diagram
Gpam, Crls1

Metabolites
Anteisotridecanoyl-CoA; Coenzyme A; Cytidine monophosphate; Cytidine triphosphate; Dihydroxyacetone phosphate; Glycerol 3-phosphate; Hydrogen Ion; LysoPA(a-13:0/0:0); NAD; NADH; PG(16:0/16:0); Phosphate; Pyrophosphate; Stearoyl-CoA; Water

Reactions among these elements
1. Dihydroxyacetone phosphate + NADH => Glycerol 3-phosphate + NAD; catalyst: Glycerol-3-phosphate dehydrogenase [NAD(+)], cytoplasmic (Gpd1)
2. Anteisotridecanoyl-CoA + Glycerol 3-phosphate => Coenzyme A + LysoPA(a-13:0/0:0); catalyst: Glycerol-3-phosphate acyltransferase

References
PMID 3027100, PMID 3755721, PMID 3015943, PMID 1721057, PMID 16682971, PMID 16141072